Isoleucine Biosynthesis (SMP0644573)

Organism: Fusobacterium russii ATCC 25533
Category: Metabolite Pathway / Metabolic
Propagated by homology from SMP0000838

Description:
Isoleucine biosynthesis begins with L-threonine from the threonine biosynthesis pathway. L-threonine interacts with threonine dehydratase biosynthetic releasing water, a hydrogen ion and (2Z)-2-aminobut-2-enoate. The latter is isomerized into a 2-iminobutanoate which interacts with water and a hydrogen ion spontaneously, resulting in the release of ammonium and 2-ketobutyric acid. 2-ketobutyric acid reacts with pyruvic acid and hydrogen ions through an acetohydroxybutanoate synthase / acetolactate synthase 2 resulting in carbon dioxide and (S)-2-Aceto-2-hydroxybutanoic acid. (S)-2-Aceto-2-hydroxybutanoic acid is reduced by an NADPH driven acetohydroxy acid isomeroreductase releasing NADP and acetohydroxy acid isomeroreductase. The latter compound is dehydrated by a dihydroxy acid dehydratase resulting in 3-methyl-2-oxovaleric acid. This compound reacts in a reversible reaction with L-glutamic acid through a Branched-chain-amino-acid aminotransferase resulting in oxoglutaric acid and L-isoleucine. L-isoleucine can also be transported into the cytoplasm through two different methods: a branched chain amino acid ABC transporter or a branched chain amino acid transporter BrnQy.